One subsystem of azospira_genomic (mishakula-group/community_sampling), a genome-scale metabolic model of an organism or community that the file does not name: 29 reactions and 2 genes.
The model file names no subsystems; reactions are grouped by the subsystem or pathway that their identifiers have in BiGG, VMH, KEGG or MetaCyc, so a group may be only a fragment of its pathway.

reaction | equation | compartment | EC | gene rule | PMID
Ethanol:NADP+ oxidoreductase | NADP0 [oryzae_c] + Ethanol0 [oryzae_c] + 0.01 oryzae_ALCD2y_oryzae_c upper bound [fraction_reaction] ⇌ H+0 [oryzae_c] + NADPH0 [oryzae_c] + Acetaldehyde0 [oryzae_c] + 0.01 oryzae_ALCD2y_oryzae_c lower bound [fraction_reaction] | several | 1.1.1.2 | oryzae_NC_016616_1_2241610_2242659 | -
Glycerol:NAD+ oxidoreductase | NAD0 [oryzae_c] + Glycerol0 [oryzae_c] + 0.01 oryzae_ALCD19_oryzae_c upper bound [fraction_reaction] ⇌ H+0 [oryzae_c] + NADH0 [oryzae_c] + D-Glyceraldehyde0 [oryzae_c] + 0.01 oryzae_ALCD19_oryzae_c lower bound [fraction_reaction] | several | 1.1.1.1 | oryzae_NC_016616_1_2241610_2242659 or oryzae_NC_016616_1_2369822_2368815 | -
Glycerol:NADP+ oxidoreductase | NADP0 [oryzae_c] + Glycerol0 [oryzae_c] + 0.01 oryzae_ALCD19y_oryzae_c upper bound [fraction_reaction] ⇌ H+0 [oryzae_c] + NADPH0 [oryzae_c] + D-Glyceraldehyde0 [oryzae_c] + 0.01 oryzae_ALCD19y_oryzae_c lower bound [fraction_reaction] | several | 1.1.1.2 | oryzae_NC_016616_1_2241610_2242659 | -
xylitol:NADP+ oxidoreductase | NADP0 [oryzae_c] + Xylitol0 [oryzae_c] + 0.01 oryzae_XYLR_oryzae_c upper bound [fraction_reaction] ⇌ H+0 [oryzae_c] + NADPH0 [oryzae_c] + Xylose0 [oryzae_c] + 0.01 oryzae_XYLR_oryzae_c lower bound [fraction_reaction] | several | 1.1.1.21, 1.1.1.139 | oryzae_NC_016616_1_2241610_2242659 | -
L-Arabitol:NAD+ 1-oxidoreductase | NAD0 [oryzae_c] + L-Lyxitol0 [oryzae_c] + 0.01 oryzae_rxn01290_oryzae_c0_oryzae_c upper bound [fraction_reaction] ⇌ H+0 [oryzae_c] + NADH0 [oryzae_c] + L-Arabinose0 [oryzae_c] + 0.01 oryzae_rxn01290_oryzae_c0_oryzae_c lower bound [fraction_reaction] | several | 1.1.1.21, 1.1.1.139 | oryzae_NC_016616_1_2241610_2242659 | -
L-Arabitol:NADP+ 1-oxidoreductase | NADP0 [oryzae_c] + L-Lyxitol0 [oryzae_c] + 0.01 oryzae_rxn01291_oryzae_c0_oryzae_c upper bound [fraction_reaction] ⇌ H+0 [oryzae_c] + NADPH0 [oryzae_c] + L-Arabinose0 [oryzae_c] + 0.01 oryzae_rxn01291_oryzae_c0_oryzae_c lower bound [fraction_reaction] | several | 1.1.1.21, 1.1.1.139 | oryzae_NC_016616_1_2241610_2242659 | -
D-Glucitol:NADP+ 1-oxidoreductase | NADP0 [oryzae_c] + Sorbitol0 [oryzae_c] + 0.01 oryzae_rxn01310_oryzae_c0_oryzae_c upper bound [fraction_reaction] ⇌ H+0 [oryzae_c] + D-Glucose0 [oryzae_c] + NADPH0 [oryzae_c] + 0.01 oryzae_rxn01310_oryzae_c0_oryzae_c lower bound [fraction_reaction] | several | 1.1.1.21, 1.1.1.139 | oryzae_NC_016616_1_2241610_2242659 | -
(R)-Lactaldehyde:NAD+ oxidoreductase | NAD0 [oryzae_c] + D-Lactaldehyde0 [oryzae_c] + 0.01 oryzae_LALDD2_oryzae_c upper bound [fraction_reaction] ⇌ H+0 [oryzae_c] + NADH0 [oryzae_c] + 2-Oxopropanal0 [oryzae_c] + 0.01 oryzae_LALDD2_oryzae_c lower bound [fraction_reaction] | several | 1.1.1.21, 1.1.1.139 | oryzae_NC_016616_1_2241610_2242659 | -
Lactaldehyde:NAD+ 1-oxidoreductase | NAD0 [oryzae_c] + L-Lactaldehyde0 [oryzae_c] + 0.01 oryzae_ALCD22_L_oryzae_c upper bound [fraction_reaction] ⇌ H+0 [oryzae_c] + NADH0 [oryzae_c] + 2-Oxopropanal0 [oryzae_c] + 0.01 oryzae_ALCD22_L_oryzae_c lower bound [fraction_reaction] | several | 1.1.1.21, 1.1.1.139 | oryzae_NC_016616_1_2241610_2242659 | -
Propane-1,2-diol:NAD+ 1-oxidoreductase | NADP0 [oryzae_c] + 1,2-Propanediol0 [oryzae_c] + 0.01 oryzae_rxn01879_oryzae_c0_oryzae_c upper bound [fraction_reaction] ⇌ H+0 [oryzae_c] + NADPH0 [oryzae_c] + L-Lactaldehyde0 [oryzae_c] + 0.01 oryzae_rxn01879_oryzae_c0_oryzae_c lower bound [fraction_reaction] | several | 1.1.1.21, 1.1.1.139 | oryzae_NC_016616_1_2241610_2242659 | -
indole-3-ethanol:NADP+ oxidoreductase | NADP0 [oryzae_c] + Tryptophol0 [oryzae_c] + 0.01 oryzae_rxn01939_oryzae_c0_oryzae_c upper bound [fraction_reaction] ⇌ H+0 [oryzae_c] + NADPH0 [oryzae_c] + Indoleacetaldehyde0 [oryzae_c] + 0.01 oryzae_rxn01939_oryzae_c0_oryzae_c lower bound [fraction_reaction] | several | 1.1.1.2 | oryzae_NC_016616_1_2241610_2242659 | -
6-Hydroxyhexanoate:NADP+ oxidoreductase | NADP0 [oryzae_c] + 6-Hydroxyhexanoate0 [oryzae_c] + 0.01 oryzae_rxn03546_oryzae_c0_oryzae_c upper bound [fraction_reaction] ⇌ H+0 [oryzae_c] + NADPH0 [oryzae_c] + 6-Oxohexanoate0 [oryzae_c] + 0.01 oryzae_rxn03546_oryzae_c0_oryzae_c lower bound [fraction_reaction] | several | 1.1.1.2 | oryzae_NC_016616_1_2241610_2242659 | -
Alditol:NAD+ 1-oxidoreductase | NAD0 [oryzae_c] + Alditol0 [oryzae_c] + 0.01 oryzae_rxn06252_oryzae_c0_oryzae_c upper bound [fraction_reaction] ⇌ H+0 [oryzae_c] + NADH0 [oryzae_c] + Aldose0 [oryzae_c] + 0.01 oryzae_rxn06252_oryzae_c0_oryzae_c lower bound [fraction_reaction] | several | 1.1.1.21, 1.1.1.139 | oryzae_NC_016616_1_2241610_2242659 | -
Alditol:NADP+ 1-oxidoreductase | NADP0 [oryzae_c] + Alditol0 [oryzae_c] + 0.01 oryzae_rxn06253_oryzae_c0_oryzae_c upper bound [fraction_reaction] ⇌ H+0 [oryzae_c] + NADPH0 [oryzae_c] + Aldose0 [oryzae_c] + 0.01 oryzae_rxn06253_oryzae_c0_oryzae_c lower bound [fraction_reaction] | several | 1.1.1.21, 1.1.1.139 | oryzae_NC_016616_1_2241610_2242659 | -
galactitol:NAD+ 1-oxidoreductase | H+0 [oryzae_c] + NADH0 [oryzae_c] + Galactose0 [oryzae_c] + 0.01 oryzae_rxn11551_oryzae_c0_oryzae_c upper bound [fraction_reaction] ⇌ NAD0 [oryzae_c] + Dulcose0 [oryzae_c] + 0.01 oryzae_rxn11551_oryzae_c0_oryzae_c lower bound [fraction_reaction] | several | 1.1.1.21, 1.1.1.139 | oryzae_NC_016616_1_2241610_2242659 | -
galactitol:NADP+ 1-oxidoreductase | H+0 [oryzae_c] + NADPH0 [oryzae_c] + Galactose0 [oryzae_c] + 0.01 oryzae_GALOR_oryzae_c upper bound [fraction_reaction] ⇌ NADP0 [oryzae_c] + Dulcose0 [oryzae_c] + 0.01 oryzae_GALOR_oryzae_c lower bound [fraction_reaction] | several | 1.1.1.21, 1.1.1.139 | oryzae_NC_016616_1_2241610_2242659 | -
galactitol:NAD+ 1-oxidoreductase | H+0 [oryzae_c] + NADH0 [oryzae_c] + beta D-Galactose0 [oryzae_c] + 0.01 oryzae_rxn15122_oryzae_c0_oryzae_c upper bound [fraction_reaction] ⇌ NAD0 [oryzae_c] + Dulcose0 [oryzae_c] + 0.01 oryzae_rxn15122_oryzae_c0_oryzae_c lower bound [fraction_reaction] | several | 1.1.1.21, 1.1.1.139 | oryzae_NC_016616_1_2241610_2242659 | -
galactitol:NAD+ 1-oxidoreductase | H+0 [oryzae_c] + NADH0 [oryzae_c] + Galactose0 [oryzae_c] + 0.01 oryzae_rxn15123_oryzae_c0_oryzae_c upper bound [fraction_reaction] ⇌ NAD0 [oryzae_c] + Dulcose0 [oryzae_c] + 0.01 oryzae_rxn15123_oryzae_c0_oryzae_c lower bound [fraction_reaction] | several | 1.1.1.21, 1.1.1.139 | oryzae_NC_016616_1_2241610_2242659 | -
galactitol:NADP+ 1-oxidoreductase | H+0 [oryzae_c] + NADPH0 [oryzae_c] + beta D-Galactose0 [oryzae_c] + 0.01 oryzae_rxn15126_oryzae_c0_oryzae_c upper bound [fraction_reaction] ⇌ NADP0 [oryzae_c] + Dulcose0 [oryzae_c] + 0.01 oryzae_rxn15126_oryzae_c0_oryzae_c lower bound [fraction_reaction] | several | 1.1.1.21, 1.1.1.139 | oryzae_NC_016616_1_2241610_2242659 | -
galactitol:NADP+ 1-oxidoreductase | H+0 [oryzae_c] + NADPH0 [oryzae_c] + Galactose0 [oryzae_c] + 0.01 oryzae_rxn15127_oryzae_c0_oryzae_c upper bound [fraction_reaction] ⇌ NADP0 [oryzae_c] + Dulcose0 [oryzae_c] + 0.01 oryzae_rxn15127_oryzae_c0_oryzae_c lower bound [fraction_reaction] | several | 1.1.1.21, 1.1.1.139 | oryzae_NC_016616_1_2241610_2242659 | -
xylitol:NADP+ oxidoreductase | NADP0 [oryzae_c] + Xylitol0 [oryzae_c] + 0.01 oryzae_rxn15189_oryzae_c0_oryzae_c upper bound [fraction_reaction] ⇌ H+0 [oryzae_c] + NADPH0 [oryzae_c] + alpha-D-Xylose0 [oryzae_c] + 0.01 oryzae_rxn15189_oryzae_c0_oryzae_c lower bound [fraction_reaction] | several | 1.1.1.21, 1.1.1.139 | oryzae_NC_016616_1_2241610_2242659 | -
xylitol:NADP+ oxidoreductase | NADP0 [oryzae_c] + Xylitol0 [oryzae_c] + 0.01 oryzae_rxn15190_oryzae_c0_oryzae_c upper bound [fraction_reaction] ⇌ H+0 [oryzae_c] + NADPH0 [oryzae_c] + beta-D-Xylose0 [oryzae_c] + 0.01 oryzae_rxn15190_oryzae_c0_oryzae_c lower bound [fraction_reaction] | several | 1.1.1.21, 1.1.1.139 | oryzae_NC_016616_1_2241610_2242659 | -
L-Arabitol:NAD+ 1-oxidoreductase | NAD0 [oryzae_c] + L-Lyxitol0 [oryzae_c] + 0.01 oryzae_rxn15238_oryzae_c0_oryzae_c upper bound [fraction_reaction] ⇌ H+0 [oryzae_c] + NADH0 [oryzae_c] + beta-L-Arabinose0 [oryzae_c] + 0.01 oryzae_rxn15238_oryzae_c0_oryzae_c lower bound [fraction_reaction] | several | 1.1.1.21, 1.1.1.139 | oryzae_NC_016616_1_2241610_2242659 | -
L-Arabitol:NADP+ 1-oxidoreductase | NADP0 [oryzae_c] + L-Lyxitol0 [oryzae_c] + 0.01 oryzae_rxn15240_oryzae_c0_oryzae_c upper bound [fraction_reaction] ⇌ H+0 [oryzae_c] + NADPH0 [oryzae_c] + beta-L-Arabinose0 [oryzae_c] + 0.01 oryzae_rxn15240_oryzae_c0_oryzae_c lower bound [fraction_reaction] | several | 1.1.1.21, 1.1.1.139 | oryzae_NC_016616_1_2241610_2242659 | -
L-Arabitol:NAD+ 1-oxidoreductase | NAD0 [oryzae_c] + L-Lyxitol0 [oryzae_c] + 0.01 oryzae_rxn15239_oryzae_c0_oryzae_c upper bound [fraction_reaction] ⇌ H+0 [oryzae_c] + NADH0 [oryzae_c] + alpha-L-Arabinose0 [oryzae_c] + 0.01 oryzae_rxn15239_oryzae_c0_oryzae_c lower bound [fraction_reaction] | several | 1.1.1.21, 1.1.1.139 | oryzae_NC_016616_1_2241610_2242659 | -
L-Arabitol:NADP+ 1-oxidoreductase | NADP0 [oryzae_c] + L-Lyxitol0 [oryzae_c] + 0.01 oryzae_rxn15241_oryzae_c0_oryzae_c upper bound [fraction_reaction] ⇌ H+0 [oryzae_c] + NADPH0 [oryzae_c] + alpha-L-Arabinose0 [oryzae_c] + 0.01 oryzae_rxn15241_oryzae_c0_oryzae_c lower bound [fraction_reaction] | several | 1.1.1.21, 1.1.1.139 | oryzae_NC_016616_1_2241610_2242659 | -
Lactaldehyde:NAD+ 1-oxidoreductase | NAD0 [oryzae_c] + L-Lactaldehyde0 [oryzae_c] + 0.01 oryzae_rxn15341_oryzae_c0_oryzae_c upper bound [fraction_reaction] ⇌ H+0 [oryzae_c] + NADH0 [oryzae_c] + 2-Oxopropanal0 [oryzae_c] + 0.01 oryzae_rxn15341_oryzae_c0_oryzae_c lower bound [fraction_reaction] | several | 1.1.1.21, 1.1.1.139 | oryzae_NC_016616_1_2241610_2242659 | -
Propane-1,2-diol:NAD+ 1-oxidoreductase | NADP0 [oryzae_c] + (S)-Propane-1,2-diol0 [oryzae_c] + 0.01 oryzae_rxn15345_oryzae_c0_oryzae_c upper bound [fraction_reaction] ⇌ H+0 [oryzae_c] + NADPH0 [oryzae_c] + L-Lactaldehyde0 [oryzae_c] + 0.01 oryzae_rxn15345_oryzae_c0_oryzae_c lower bound [fraction_reaction] | several | 1.1.1.21, 1.1.1.139 | oryzae_NC_016616_1_2241610_2242659 | -
Propane-1,2-diol:NAD+ 1-oxidoreductase | NADP0 [oryzae_c] + (R)-1,2-Propanediol0 [oryzae_c] + 0.01 oryzae_rxn15346_oryzae_c0_oryzae_c upper bound [fraction_reaction] ⇌ H+0 [oryzae_c] + NADPH0 [oryzae_c] + D-Lactaldehyde0 [oryzae_c] + 0.01 oryzae_rxn15346_oryzae_c0_oryzae_c lower bound [fraction_reaction] | several | 1.1.1.21, 1.1.1.139 | oryzae_NC_016616_1_2241610_2242659 | -

Genes: oryzae_NC_016616_1_2241610_2242659, oryzae_NC_016616_1_2369822_2368815

Subsystem: detoxification of reactive carbonyls in chloroplasts